Cardiolipin Biosynthesis CL(11:0/i-16:0/18:0/18:0) (SMP0262581)

Organism: Mus musculus
Category: Metabolite Pathway / Metabolic

Description
Cardiolipin (CL) is an important component of the inner mitochondrial membrane where it constitutes about 20% of the total lipid composition. It is essential for the optimal function of numerous enzymes that are involved in mitochondrial energy metabolism (Wikipedia). Cardiolipin biosynthesis occurs mainly in the mitochondria, but there also exists an alternative synthesis route for CDP-diacylglycerol that takes place in the endoplasmic reticulum. This second route may supplement this pathway. All membrane-localized enzymes are coloured dark green in the image. First, dihydroxyacetone phosphate (or glycerone phosphate) from glycolysis is used by the cytosolic enzyme glycerol-3-phosphate dehydrogenase [NAD(+)] to synthesize sn-glycerol 3-phosphate. Second, the mitochondrial outer membrane enzyme glycerol-3-phosphate acyltransferase esterifies an acyl-group to the sn-1 position of sn-glycerol 3-phosphate to form 1-acyl-sn-glycerol 3-phosphate (lysophosphatidic acid or LPA). Third, the enzyme 1-acyl-sn-glycerol-3-phosphate acyltransferase converts LPA into phosphatidic acid (PA or 1,2-diacyl-sn-glycerol 3-phosphate) by esterifying an acyl-group to the sn-2 position of the glycerol backbone. PA is then transferred to the inner mitochondrial membrane to continue cardiolipin synthesis. Fourth, magnesium-dependent phosphatidate cytidylyltransferase catalyzes the conversion of PA into CDP-diacylglycerol. Fifth, CDP-diacylglycerol--glycerol-3-phosphate 3-phosphatidyltransferase synthesizes phosphatidylglycerophosphate (PGP). Sixth, phosphatidylglycerophosphatase and protein-tyrosine phosphatase dephosphorylates PGP to form phosphatidylglycerol (PG). Last, cardiolipin synthase catalyzes the synthesis of cardiolipin by transferring a phosphatidyl group from a second CDP-diacylglycerol to PG. It requires a divalent metal cation cofactor.

Reactions among these elements
1. Dihydroxyacetone phosphate + NADH => Glycerol 3-phosphate + NAD; catalysed by Glycerol-3-phosphate dehydrogenase [NAD(+)], cytoplasmic (Gpd1)

Proteins
Glycerol-3-phosphate dehydrogenase [NAD(+)], cytoplasmic (Gpd1, P13707); Glycerol-3-phosphate dehydrogenase [NAD(+)], cytoplasmic (Gpd1, Q5DTS5); 1-Acyl-sn-glycerol-3-phosphate acyltransferase epsilon (Agpat5, Q9D1E8); 1-acyl-sn-glycerol-3-phosphate acyltransferase epsilon (Agpat5, Q8CGN6); Phosphatidate cytidylyltransferase 2 (Cds2, Q99L43); Phosphatidate cytidylyltransferase 2 (Cds2, Q6NSU1); CDP-diacylglycerol--glycerol-3-phosphate 3-phosphatidyltransferase, mitochondrial (Pgs1, Q8BHF7); CDP-diacylglycerol--glycerol-3-phosphate 3-phosphatidyltransferase, mitochondrial (Pgs1, Q8R4R7); Phosphatidylglycerophosphatase and protein-tyrosine phosphatase 1 (Ptpmt1, Q66GT5); Phosphatidylglycerophosphatase and protein-tyrosine phosphatase 1 (Ptpmt1, Q9D622); Glycerol-3-phosphate acyltransferase; Cardiolipin synthase

Genes in the diagram
Gpam, Crls1

Metabolites
CDP-DG(18:0/18:0); Coenzyme A; Cytidine monophosphate; Cytidine triphosphate; Dihydroxyacetone phosphate; Glycerol 3-phosphate; Hydrogen Ion; Isohexadecanoyl-CoA; NAD; NADH; PG(16:0/16:0); Phosphate; Pyrophosphate; Undecanoyl-CoA; Water

References
PMID 3027100, PMID 3755721, PMID 3015943, PMID 1721057, PMID 16682971, PMID 16141072